SiFBA (taritkonuntakiet/dphil-fba-models): urea cycle
Organism: an organism or community that the file does not name
4 reactions and 4 genes.

- 0.2 aATP + H2O + 1.8 ATP + NH3 + CARBON-DIOXIDE -> 1.6 ADP + Pi + 2.8 H+ + CARBAMOYL-P + 0.4 aADP in the plastid. 6.3.4.16-RXN:carbamoyl-phosphate synthetase I, encoded by (SOLYC03G115630.2) or (SOLYC06G075340.2).
- 0.9 ATP + CARBON-DIOXIDE + NH3 + 0.1 aATP <-> 1.9 H+ + 0.8 ADP + CARBAMOYL-P + 0.2 aADP in the plastid. CARBAMATE-KINASE-RXN_p, no gene assigned.
- 0.1 aATP + 0.9 ATP + L-CITRULLINE + L-ASPARTATE -> AMP + 0.55 PPi + 0.45 bPPI + L-ARGININO-SUCCINATE + 1.55 H+ in the plastid. ARGSUCCINSYN-RXN:argininosuccinate synthetase (EC 6.3.4.5), encoded by SOLYC05G012270.2.
- L-ARGININO-SUCCINATE -> Fumarate + 0.93 L-Arginine + 0.07 H+ + 0.07 ARG in the plastid. ARGSUCCINLYA-RXN:Argininosuccinate lyase (EC 4.3.2.1), encoded by SOLYC04G076320.2.